AGORA2 Pseudomonas fragi A22: Alanine and aspartate metabolism
Organism: Pseudomonas fragi A22
10 reactions and 27 genes.
Reactions are grouped by the subsystem they have in other AGORA2 strains.

reaction | equation | compartment | EC | gene rule | PMID
Alanine Racemase | L-alanine <=> D-alanine | cytoplasm | 5.1.1.1 | O5G_RS0115825 or O5G_RS0120580 | -
D-alanine--D-alanine ligase (EC 6.3.2.4) | 2 D-alanine + ATP => ADP + D-Alanyl-D-alanine + H+ + phosphate | cytoplasm | 6.3.2.4 | - | -
D-Amino acid dehydrogenase | D-alanine + FAD + H2O => FADH2 + Ammonium + Pyruvate | cytoplasm | 1.4.99.1 | O5G_RS0117890 or O5G_RS0114965 or O5G_RS0115835 | -
ala-L[c]:3-oxopropanoate aminotransferase | 2-methyl-3-oxopropanoate + L-alanine <=> (S)-3-aminoisobutyric acid + Pyruvate | cytoplasm | 2.6.1.18 | O5G_RS0113660 or O5G_RS0101960 or O5G_RS0122915 or O5G_RS0109285 | -
Argininosuccinate Lyase | N(omega)-(L-Arginino)succinate <=> L-arginine + Fumarate | cytoplasm | 4.3.2.1 | O5G_RS0117595 | -
Argininosuccinate Synthase | L-aspartate + ATP + L-citrulline => AMP + N(omega)-(L-Arginino)succinate + H+ + Diphosphate | cytoplasm | 6.3.4.5 | O5G_RS0102710 | -
Asparagine Synthase (Glutamine-Hydrolysing) | L-aspartate + ATP + L-glutamine + H2O => AMP + L-asparagine + L-glutamate + H+ + Diphosphate | cytoplasm | 6.3.5.4 | O5G_RS0109035 | -
L-Asparagine Amidohydrolase / Cyanoamino Acid Metabolism / Nitrogen Metabolism Ec:3.5.1.1 Ec:3.5.1.38 | L-asparagine + H2O => L-aspartate + Ammonium | cytoplasm | 3.5.1.38 | O5G_RS0111455 | -
L-aspartase | L-aspartate => Fumarate + Ammonium | cytoplasm | 4.3.1.1 | O5G_RS0119755 | -
Aspartate Transaminase | 2-Oxoglutarate + L-aspartate <=> L-glutamate + Oxaloacetate | cytoplasm | 2.6.1.1 | O5G_RS0111780 or O5G_RS0120600 or O5G_RS0101955 or O5G_RS0108205 or O5G_RS0113495 or O5G_RS0106165 or O5G_RS0111580 or O5G_RS0112245 or O5G_RS0120565 or O5G_RS0101930 or O5G_RS0118195 or O5G_RS0119730 or O5G_RS0119275 | -

Genes: O5G_RS0115825, O5G_RS0120580, O5G_RS0117595, O5G_RS0102710, O5G_RS0109035, O5G_RS0119755, O5G_RS0111780, O5G_RS0120600, O5G_RS0101955, O5G_RS0108205, O5G_RS0113495, O5G_RS0106165, O5G_RS0111580, O5G_RS0112245, O5G_RS0120565, O5G_RS0101930, O5G_RS0118195, O5G_RS0119730, O5G_RS0119275, O5G_RS0117890, O5G_RS0114965, O5G_RS0115835, O5G_RS0113660, O5G_RS0101960, O5G_RS0122915, O5G_RS0109285, O5G_RS0111455